# Cardiolipin Biosynthesis CL(a-13:0/i-13:0/22:0/i-22:0) (PW587949)

Organism: Bos taurus
Category: Metabolic
Propagated by homology from PW386521

## Summary
Cardiolipin (CL) is an important component of the inner mitochondrial membrane where it constitutes about 20% of the total lipid composition. It is essential for the optimal function of numerous enzymes that are involved in mitochondrial energy metabolism (Wikipedia). Cardiolipin biosynthesis occurs mainly in the mitochondria, but there also exists an alternative synthesis route for CDP-diacylglycerol that takes place in the endoplasmic reticulum. This second route may supplement this pathway. All membrane-localized enzymes are coloured dark green in the image. First, dihydroxyacetone phosphate (or glycerone phosphate) from glycolysis is used by the cytosolic enzyme glycerol-3-phosphate dehydrogenase [NAD(+)] to synthesize sn-glycerol 3-phosphate. Second, the mitochondrial outer membrane enzyme glycerol-3-phosphate acyltransferase esterifies an acyl-group to the sn-1 position of sn-glycerol 3-phosphate to form 1-acyl-sn-glycerol 3-phosphate (lysophosphatidic acid or LPA). Third, the enzyme 1-acyl-sn-glycerol-3-phosphate acyltransferase converts LPA into phosphatidic acid (PA or 1,2-diacyl-sn-glycerol 3-phosphate) by esterifying an acyl-group to the sn-2 position of the glycerol backbone. PA is then transferred to the inner mitochondrial membrane to continue cardiolipin synthesis. Fourth, magnesium-dependent phosphatidate cytidylyltransferase catalyzes the conversion of PA into CDP-diacylglycerol. Fifth, CDP-diacylglycerol--glycerol-3-phosphate 3-phosphatidyltransferase synthesizes phosphatidylglycerophosphate (PGP). Sixth, phosphatidylglycerophosphatase and protein-tyrosine phosphatase dephosphorylates PGP to form phosphatidylglycerol (PG). Last, cardiolipin synthase catalyzes the synthesis of cardiolipin by transferring a phosphatidyl group from a second CDP-diacylglycerol to PG. It requires a divalent metal cation cofactor.

## Reactions among these elements
1. Dihydroxyacetone phosphate + NADH => Glycerol 3-phosphate + NAD; catalysed by Glycerol-3-phosphate dehydrogenase [NAD(+)], cytoplasmic (GPD1)
2. Anteisotridecanoyl-CoA + Glycerol 3-phosphate => Coenzyme A + LysoPA(a-13:0/0:0); catalysed by Glycerol-3-phosphate acyltransferase
3. LysoPA(a-13:0/0:0) + Isotridecanoyl-CoA => PA(a-13:0/i-13:0) + Coenzyme A; catalysed by 1-Acyl-sn-glycerol-3-phosphate acyltransferase epsilon
4. Cytidine triphosphate + PA(a-13:0/i-13:0) => Pyrophosphate + CDP-DG(a-13:0/i-13:0); catalysed by Phosphatidate cytidylyltransferase 2
5. CDP-DG(a-13:0/i-13:0) + Glycerol 3-phosphate => PGP(a-13:0/i-13:0) + Cytidine monophosphate; catalysed by CDP-diacylglycerol--glycerol-3-phosphate 3-phosphatidyltransferase, mitochondrial

## Proteins
Glycerol-3-phosphate dehydrogenase [NAD(+)], cytoplasmic (GPD1, Q5EA88); Glycerol-3-phosphate dehydrogenase [NAD(+)], cytoplasmic (GPD1, Q2HJE6); Phosphatidate cytidylyltransferase 2 (CDS2, A0JNC1); CDP-diacylglycerol--glycerol-3-phosphate 3-phosphatidyltransferase, mitochondrial (PGS1, Q2KJ28); Glycerol-3-phosphate acyltransferase; 1-Acyl-sn-glycerol-3-phosphate acyltransferase epsilon; Phosphatidylglycerophosphatase and protein-tyrosine phosphatase 1; Cardiolipin synthase

## Genes in the diagram
GPAM, AGPAT4, PTPMT1, CRLS1

## Metabolites
Anteisotridecanoyl-CoA; CDP-DG(a-13:0/i-13:0); Coenzyme A; Cytidine monophosphate; Cytidine triphosphate; Dihydroxyacetone phosphate; Glycerol 3-phosphate; Hydrogen Ion; Isotridecanoyl-CoA; LysoPA(a-13:0/0:0); NAD; NADH; PA(a-13:0/i-13:0); PG(16:0/16:0); PGP(a-13:0/i-13:0); Phosphate; Pyrophosphate; Water